Streptococcus pyogenes MGAS10270 SEED model (ModelSEED/ProjectNotebooks): Glutamine, Glutamate, Aspartate and Asparagine Biosynthesis
Organism: Streptococcus pyogenes MGAS10270
5 reactions and 6 genes.

1. L-Asparagine amidohydrolase, EC 3.5.1.1
   H2O + L-Asparagine → NH3 + L-Aspartate  (cytosol)
   Genes: peg.1584

2. L-Aspartate:ammonia ligase (AMP-forming), EC 6.3.1.1
   ATP + NH3 + L-Aspartate → PPi + AMP + L-Asparagine  (cytosol)
   Genes: peg.1284

3. L-Aspartate:2-oxoglutarate aminotransferase, EC 2.6.1.1
   2-Oxoglutarate + L-Aspartate ⇌ L-Glutamate + Oxaloacetate  (cytosol)
   Genes: (peg.1581) or (peg.531)

4. L-Glutamate:ammonia ligase (ADP-forming), EC 6.3.1.2
   ATP + NH3 + L-Glutamate → ADP + Phosphate + L-Glutamine + H+  (cytosol)
   Genes: peg.1667

5. L-Glutamate racemase, EC 5.1.1.3
   L-Glutamate ⇌ D-Glutamate  (cytosol)
   Genes: peg.298

Genes: peg.1584, peg.1667, peg.298, peg.1284, peg.1581, peg.531